Starch and sucrose metabolism in Chlamydia trachomatis A/363
Subsystem of Path2Models BMID000000142712, a genome-scale metabolic model of Chlamydia trachomatis A/363. It holds 9 reactions and 10 genes.
The model assigns no subsystems; reactions are grouped by the KEGG pathway of their KEGG reaction, so a group may be only a fragment of its pathway. Arrows are two-way because the pipeline did not curate directions.

- beta-D-fructofuranose 6-phosphate(2-) ⇌ alpha-D-glucose 6-phosphate(2-) in the intracellular. alpha-D-Glucose 6-phosphate ketol-isomerase (EC 5.3.1.9), encoded by A363_00405 or MetaCyc_GJU4_399_MONOMER.
- alpha-D-glucose 6-phosphate(2-) ⇌ alpha-D-glucose 1-phosphate(2-) in the intracellular. alpha-D-Glucose 1-phosphate 1,6-phosphomutase (EC 5.4.2.10, 5.4.2.2, 5.4.2.5, 5.4.2.6, 5.4.2.8), encoded by MetaCyc_GJU4_309_MONOMER.
- H(+) + ATP + alpha-D-glucose 1-phosphate(2-) ⇌ diphosphate(3-) + ADP-D-glucose in the intracellular. ATP:alpha-D-glucose-1-phosphate adenylyltransferase (EC 2.7.7.27), encoded by A363_00528 or MetaCyc_GJU4_519_MONOMER.
- linear maltodextrin + ADP ⇌ ADP-D-glucose + linear maltodextrin in the intracellular. ADP-glucose:1,4-alpha-D-glucan 4-alpha-D-glucosyltransferase (EC 2.4.1.21), encoded by A363_00859.
- linear maltodextrin ⇌ starch in the intracellular. 1,4-alpha-D-Glucan:1,4-alpha-D-glucan 6-alpha-D-(1,4-alpha-D-glucano)-transferase (EC 2.4.1.18), encoded by A363_00935.
- linear maltodextrin + alpha-D-glucose 1-phosphate(2-) ⇌ starch + phosphate in the intracellular. 1,4-alpha-D-Glucan:orthophosphate alpha-D-glucosyltransferase (EC 2.4.1.1), encoded by A363_00265.
- alpha,alpha-trehalose ⇌ starch in the intracellular. R09995, encoded by A363_00044.
- maltose ⇌ D-glucopyranose + linear maltodextrin in the intracellular. 1,4-alpha-D-Glucan:1,4-alpha-D-glucan 4-alpha-D-glycosyltransferase (EC 2.4.1.25), encoded by A363_00090.
- maltose + H2O ⇌ 2 alpha-D-glucose in the intracellular. maltose glucohydrolase (EC 3.2.1.20), encoded by A363_00090.